poh1_transposed_filled_constrained (YahyaFarooqi/AntiGEM): Methionine Metabolism
Organism: Bacillus subtilis subsp. subtilis str. 168
4 reactions and 4 genes.
The model file names no subsystems; reactions are grouped by the subsystem or pathway that their identifiers have in BiGG, VMH, KEGG or MetaCyc, so a group may be only a fragment of its pathway.

1. Cytosine 5 methyltransferase (CYTOM), EC 2.1.1.37
   S-Adenosyl-L-methionine + Cytosine ⇌ 5-Methylcytosine + S-Adenosyl-L-homocysteine + H+  (cytosol)
   Genes: mtbP
   MetaNetX MNXR97062

2. Homoserine O-succinyltransferase (HSST), EC 2.3.1.46
   L-Homoserine + Succinyl-CoA ⇌ CoA + O-Succinyl-L-homoserine  (cytosol)
   Genes: metAA
   Rhea 22010, 22011; KEGG R01777; MetaNetX MNXR100741

3. O succinylhomoserine lyase  H2S (SHSL2), EC 2.5.1.48, 2.5.1.-
   Hydrogen sulfide + O-Succinyl-L-homoserine → L-Homocysteine + Succinate  (cytosol)
   Genes: metI
   Rhea 27826, 27827; KEGG R01288; MetaNetX MNXR104382

4. Methionine synthase (METS), EC 2.1.1.13
   5-Methyltetrahydrofolate + L-Homocysteine → H+ + L-Methionine + 5,6,7,8-Tetrahydrofolate  (cytosol)
   Genes: metE
   Rhea 11173, 11175; KEGG R00946; MetaNetX MNXR101481

Genes: mtbP, metAA, metE, metI